One subsystem of AGORA 1.03 Bilophila wadsworthia 3_1_6, a genome-scale metabolic model of Bilophila wadsworthia 3_1_6: 7 reactions and 13 genes.

1. carbamate hydro-lyase
   Carbamate + 2 H+ <-> CO2 + Ammonium  (cytosol)

2. Nitrate reductase (Ubiquinol-8)
   2 H+ [cytosol] + Nitrate [cytosol] + Ubiquinol-8 [cytosol] -> H2O [cytosol] + 2 H+ [extracellular space] + Nitrite [cytosol] + Ubiquinone-8 [cytosol]
   Genes: (563192.3.peg.191 and 563192.3.peg.192 and 563192.3.peg.193 and 563192.3.peg.194) or (563192.3.peg.3132 and 563192.3.peg.3133 and 563192.3.peg.3135)

3. Nitrate reductase (Menaquinol-8)
   2 H+ [cytosol] + Menaquinol 8 [cytosol] + Nitrate [cytosol] -> H2O [cytosol] + 2 H+ [extracellular space] + Menaquinone 8 [cytosol] + Nitrite [cytosol]
   Genes: (563192.3.peg.191 and 563192.3.peg.192 and 563192.3.peg.193 and 563192.3.peg.194) or 563192.3.peg.3135

4. Respiratory nitrate reductase, periplasmic (Menaquinol)
   Menaquinol 8 [cytosol] + Nitrate [extracellular space] -> H2O [extracellular space] + Menaquinone 8 [cytosol] + Nitrite [extracellular space]

5. Ammonia-forming cytochrome c nitrite reductase, periplasmic (Menaquinol)
   2 H+ [extracellular space] + 3 Menaquinol 8 [cytosol] + Nitrite [extracellular space] -> 2 H2O [extracellular space] + 3 Menaquinone 8 [cytosol] + Ammonium [extracellular space]

6. Ammonia-forming cytochrome c nitrite reductase, periplasmic (Ubiquinol)
   2 H+ [extracellular space] + Nitrite [extracellular space] + 3 Ubiquinol-8 [cytosol] -> 2 H2O [extracellular space] + Ammonium [extracellular space] + 3 Ubiquinone-8 [cytosol]
   Genes: HMPREF0179_00767 and HMPREF0179_00766

7. Respiratory nitrate reductase, periplasmic (Ubiquinol)
   Nitrate [extracellular space] + Ubiquinol-8 [cytosol] -> H2O [extracellular space] + Nitrite [extracellular space] + Ubiquinone-8 [cytosol]
   Genes: HMPREF0179_03041 and HMPREF0179_03039 and HMPREF0179_03037 and HMPREF0179_03036

Genes: HMPREF0179_00767, HMPREF0179_00766, 563192.3.peg.191, 563192.3.peg.192, 563192.3.peg.193, 563192.3.peg.194, 563192.3.peg.3132, 563192.3.peg.3133, 563192.3.peg.3135, HMPREF0179_03041, HMPREF0179_03039, HMPREF0179_03037, HMPREF0179_03036

Subsystem: Nitrogen metabolism